Riboflavin metabolism in an organism or community that the file does not name
Subsystem of SRR9222445.asm1 (Gibbons-Lab/2021_microbiome_course_data), a genome-scale metabolic model of an organism or community that the file does not name. It holds 3 reactions and 7 genes.
The model file names no subsystems; reactions are grouped by the subsystem or pathway that their identifiers have in BiGG, VMH, KEGG or MetaCyc, so a group may be only a fragment of its pathway.

reaction | equation | compartment | EC | gene rule | PMID
ACP1_FMN: Acid phosphatase (FMN) | FMN C17H19N4O9P + H2O → Phosphate + Riboflavin C17H20N4O6 | cytosol | 3.1.3.102, 3.1.3.2 | k141_359_41 or k141_359_49 or k141_622_8 or k141_805_19 | -
GTPCII: GTP cyclohydrolase II | GTP + 3 H2O → 2 5 Diamino 6 hydroxy 4 5 phosphoribosylamino pyrimidine + Formate + 2 H+ + Diphosphate | cytosol | - | k141_359_225 or k141_776_146 | -
DHPPDA: Diaminohydroxyphosphoribosylaminopyrimidine deaminase | 2 5 Diamino 6 hydroxy 4 5 phosphoribosylamino pyrimidine + H2O + H+ → 5-Amino-6-(5'-phosphoribosylamino)uracil + Ammonium | cytosol | - | k141_904_31 | -

Genes: k141_359_41, k141_359_49, k141_622_8, k141_805_19, k141_904_31, k141_359_225, k141_776_146